Generic genome-scale metabolic model of Homo sapiens (QuantitativeBiology/ai-hackathon-humangem): Steroid metabolism
Organism: Homo sapiens
90 reactions and 62 genes.

1. UDP-Glucuronosyltransferase 1-10 Precursor, Microsomal (MAR01820), EC 2.4.1.17
   bilirubin + UDP-glucuronate <=> bilirubin-monoglucuronoside + UDP  (endoplasmic reticulum)
   Genes: UGT1A8
   Evidence: PMID 7945246

2. Cholesterol-sulfate sulfohydrolase (MAR01920), EC 3.1.6.2
   cholesterol-sulfate + H2O => cholesterol + H+ + sulfate  (cytosol)
   Genes: STS
   Evidence: PMID 1606923, 10049998

3. StAR related lipid transfer domain containing (cholesterol) (MAR01924)
   cholesterol + STAR => cholesterol-STAR  (cytosol)
   Genes: STARD7 or STARD8 or STARD13 or STAR or STARD9 or STARD4 or STARD5 or STARD6 or STARD10
   Evidence: PMID 15897605

4. Cholesterol:oxygen oxidoreductase (side-chain-cleaving) (MAR01932), EC 1.14.15.6
   cholesterol + 2 H+ + O2 + 2 reduced adrenal ferredoxin => 20-hydroxycholesterol + H2O + 2 oxidized adrenal ferredoxin  (cytosol)
   Genes: CYP11A1

5. cytochrome P450 (20-hydroxycholesterol) (MAR01933), EC 1.14.14.19
   20-hydroxycholesterol + H+ + NADPH + O2 => 17alpha,20alpha-dihydroxycholesterol + H2O + NADP+  (cytosol)
   Genes: CYP17A1

6. 17alpha,20alpha-Dihydroxycholesterol:oxygen oxidoreductase (side-chain-cleaving) (MAR01934), EC 1.14.15.6
   17alpha,20alpha-dihydroxycholesterol + 4 H+ + 2 O2 + 4 reduced adrenal ferredoxin => 17alpha-hydroxypregnenolone + 3 H2O + isocaproic-aldehyde + 4 oxidized adrenal ferredoxin  (cytosol)
   Genes: CYP11A1

7. cytochrome P450 (MAR01948), EC 1.14.14.16
   17alpha-hydroxypregnenolone + H+ + NADPH + O2 => 17alpha,21-dihydroxypregnenolone + H2O + NADP+  (cytosol)
   Genes: CYP21A2

8. 11-Deoxycortisol delta5-delat4-isomerase (MAR01949), EC 1.1.1.145, 5.3.3.1
   17alpha,21-dihydroxypregnenolone + NAD+ => 11-deoxycortisol + H+ + NADH  (cytosol)
   Genes: HSD3B1 or HSD3B2

9. 17alpha,21-dihydroxypregnenolone:oxygen oxidoreductase (11-hydroxylating) (MAR01950), EC 1.14.15.4
   17alpha,21-dihydroxypregnenolone + 2 H+ + O2 + 2 reduced ferredoxin => 11beta,17alpha,21-trihydroxypregnenolone + H2O + 2 oxidized ferredoxin  (cytosol)
   Genes: CYP11B1 or CYP11B2

10. Cortisol delta5-delat4-isomerase (MAR01951), EC 1.1.1.145, 5.3.3.1
   11beta,17alpha,21-trihydroxypregnenolone + NAD+ => cortisol + H+ + NADH  (cytosol)
   Genes: HSD3B1 or HSD3B2

11. cytochrome P450 (cortisol) (MAR01990), EC 1.14.14.16
   cortisol + H2O + NADP+ => 21-deoxycortisol + H+ + NADPH + O2  (cytosol)
   Genes: CYP21A2

12. cytochrome P450 (21-deoxycortisol) (MAR01991), EC 1.14.14.19
   21-deoxycortisol + H2O + NADP+ => 11beta-hydroxyprogesterone + H+ + NADPH + O2  (cytosol)
   Genes: CYP17A1

13. cytochrome P450 (MAR01992), EC 1.14.14.16
   11beta-hydroxyprogesterone + H+ + NADPH + O2 => corticosterone + H2O + NADP+  (cytosol)
   Genes: CYP21A2

14. 17alpha-Hydroxypregnenolone:NAD+ 3-oxidoreductase (MAR07973), EC 5.3.3.1
   17alpha-hydroxypregnenolone + NAD+ => 17alpha-hydroxyprogesterone + H+ + NADH  (cytosol)
   Genes: HSD3B1 or HSD3B2

15. steroid,reduced-adrenal-ferredoxin:oxygen oxidoreductase (11-hydroxylating) (MAR01989), EC 1.14.15.4
   17alpha-hydroxyprogesterone + H+ + NADPH + O2 => 21-deoxycortisol + H2O + NADP+  (cytosol)
   Genes: CYP11B1 or CYP11B2

16. aldose reductase (isocaproic-aldehyde) (MAR01931), EC 1.1.1.21
   H+ + isocaproic-aldehyde + NADPH => 4-methylpentan-1-ol + NADP+  (cytosol)
   Genes: AKR1B1 or AKR1B10
   Evidence: PMID 8645003

17. 20alpha-Hydroxycholesterol:oxygen oxidoreductase (side-chain-cleaving) (MAR01935), EC 1.14.15.6
   20-hydroxycholesterol + 2 H+ + O2 + 2 reduced adrenal ferredoxin => 20alpha,22beta dihydroxycholesterol + H2O + 2 oxidized adrenal ferredoxin  (cytosol)
   Genes: CYP11A1

18. cholesterol-STAR to cholesterol conversion (MAR01926)
   cholesterol-STAR => cholesterol + STAR  (mitochondria)
   Evidence: PMID 16973755

19. cytochrome P450 (cholesterol) (MAR01927), EC 1.14.13.-
   cholesterol + H+ + NADPH + O2 => 22beta-hydroxycholesterol + H2O + NADP+  (mitochondria)
   Genes: CYP11A1 or CYP1B1
   Evidence: PMID 9578606, 3024157, 39395524

20. 22beta-Hydroxycholesterol:oxygen oxidoreductase (side-chain-cleaving) (MAR01928), EC 1.14.15.16
   22beta-hydroxycholesterol + H+ + NADPH + O2 => 20alpha,22beta dihydroxycholesterol + H2O + NADP+  (mitochondria)
   Genes: CYP11A1
   Evidence: PMID 3024157, 9578606

21. cytochrome P450 (MAR01929), EC 1.14.15.16
   20alpha,22beta dihydroxycholesterol + H+ + NADPH + O2 => 2 H2O + isocaproic-aldehyde + NADP+ + pregnenolone  (mitochondria)
   Genes: CYP11A1
   Evidence: PMID 9578606, 3024157

22. cytochrome P450 (cholesterol) (MAR07935), EC 1.14.15.6
   cholesterol + H+ + NADPH + 2 O2 => 2 H2O + isocaproic-aldehyde + NADP+ + pregnenolone  (mitochondria)
   Genes: CYP11A1

23. Formation of 21-hydroxypregnenolone (MAR01940), EC 1.14.14.16
   H+ + NADPH + O2 + pregnenolone => 21-hydroxypregnenolone + H2O + NADP+  (cytosol)
   Genes: CYP21A2

24. Formation of 11-deoxycorticosterone (MAR01941), EC 1.1.1.145, 5.3.3.1
   21-hydroxypregnenolone + NAD+ => 11-deoxycorticosterone + H+ + NADH  (cytosol)
   Genes: HSD3B1 or HSD3B2

25. cytochrome P450 (11-deoxycorticosterone) (MAR01942), EC 1.14.15.4
   11-deoxycorticosterone + 2 H+ + O2 + 2 reduced ferredoxin => corticosterone + H2O + 2 oxidized ferredoxin  (cytosol)
   Genes: CYP11B1 or CYP11B2

26. pregnenolone,NADPH:oxygen oxidoreductase (7alpha-hydroxylating) (MAR01943), EC 1.14.14.29
   H+ + NADPH + O2 + pregnenolone => 7alpha-hydroxypregnenolone + H2O + NADP+  (cytosol)
   Genes: CYP7B1

27. steroid 11beta-monooxygenase (11-deoxycorticosterone) (MAR02009), EC 1.14.15.4
   11-deoxycorticosterone + H+ + NADPH + O2 => corticosterone + H2O + NADP+  (mitochondria)
   Genes: CYP11B1 or CYP11B2
   Evidence: PMID 2592361, 1741400

28. cytochrome P450 (corticosterone) (MAR02010), EC 1.14.15.5
   corticosterone + H+ + NADPH + O2 => 18-hydroxycorticosterone + H2O + NADP+  (mitochondria)
   Genes: CYP11B2
   Evidence: PMID 2592361, 2256920

29. cytochrome P450 (18-hydroxycorticosterone) (MAR02011), EC 1.14.15.5
   18-hydroxycorticosterone + H+ + NADPH + O2 => aldosterone + 2 H2O + NADP+  (mitochondria)
   Genes: CYP11B2
   Evidence: PMID 2592361, 2256920

30. cytochrome P450 (17alpha-hydroxyprogesterone) (MAR02723), EC 2.4.1.17
   17alpha-hydroxyprogesterone + NADPH + O2 => 4-androstene-3,17-dione + acetate + H2O + NADP+  (mitochondria)
   Genes: CYP17A1
   Evidence: PMID 10049998, 7578007

31. Steryl-Sulfatase (MAR02725), EC 3.1.6.2
   17alpha-hydroxypregnenolone sulfate + H2O <=> 17alpha-hydroxypregnenolone + H+ + sulfate  (Golgi apparatus)
   Genes: STS
   Evidence: PMID 10049998, 1606923

32. Steryl-Sulfatase (MAR02747), EC 3.1.6.2
   cholesterol-sulfate + H2O <=> cholesterol + H+ + sulfate  (Golgi apparatus)
   Genes: STS
   Evidence: PMID 10049998, 1606923

33. Steryl-Sulfatase (MAR02756), EC 3.1.6.2
   H2O + pregnenolone sulfate <=> H+ + pregnenolone + sulfate  (Golgi apparatus)
   Genes: STS
   Evidence: PMID 10049998, 1606923

34. Steryl-Sulfatase (MAR02728), EC 3.1.6.2
   17alpha-hydroxypregnenolone sulfate + H2O <=> 17alpha-hydroxypregnenolone + H+ + sulfate  (lysosome)
   Genes: STS
   Evidence: PMID 10049998, 1606923

35. Steryl-Sulfatase (MAR02749), EC 3.1.6.2
   cholesterol-sulfate + H2O <=> cholesterol + H+ + sulfate  (lysosome)
   Genes: STS
   Evidence: PMID 10049998, 1606923

36. Steryl-Sulfatase (MAR02763), EC 3.1.6.2
   H2O + pregnenolone sulfate <=> H+ + pregnenolone + sulfate  (lysosome)
   Genes: STS
   Evidence: PMID 10049998, 1606923

37. Steryl-Sulfatase (MAR02743), EC 3.1.6.2
   17alpha-hydroxypregnenolone sulfate + H2O <=> 17alpha-hydroxypregnenolone + H+ + sulfate  (endoplasmic reticulum)
   Genes: STS
   Evidence: PMID 10049998, 1606923

38. cytochrome P450 (17alpha-hydroxypregnenolone) (MAR07936), EC 1.14.14.19
   17alpha-hydroxypregnenolone + H+ + NADPH + 0.5 O2 => acetaldehyde + dehydroepiandrosterone + H2O + NADP+  (endoplasmic reticulum)
   Genes: CYP17A1

39. 3beta-Hydroxyandrost-5-en-17-one:NAD+ 3-oxidoreductase/delta5-delta-4 isomerase (MAR07954), EC 5.3.3.1
   dehydroepiandrosterone + NAD+ => 4-androstene-3,17-dione + H+ + NADH  (endoplasmic reticulum)
   Genes: HSD3B1 or HSD3B2

40. cytochrome P450 (4-androstene-3,17-dione) (MAR07940), EC 1.14.14.14
   4-androstene-3,17-dione + NADPH + 2 O2 => estrone + formate + 2 H2O + NADP+  (endoplasmic reticulum)
   Genes: CYP19A1
   Evidence: PMID 34095690

41. 17-beta-estradiol 17-dehydrogenase (MAR02041), EC 1.1.1.62
   estrone + H+ + NADPH <=> estradiol-17beta + NADP+  (endoplasmic reticulum)
   Genes: HSD17B6 or HSD17B2 or HSD17B1 or HSD17B7 or HSD17B12 or HSD17B11 or HSD17B8
   Evidence: PMID 19027824

42. UDPglucuronate beta-D-glucuronosyltransferase(acceptor-unspecific) (MAR07648), EC 2.4.1.17
   estradiol-17beta + UDP-glucuronate => estradiol-17beta 3-glucuronide + UDP  (endoplasmic reticulum)
   Genes: UGT2B10 or UGT2A3 or UGT2B28 or UGT3A1 or UGT2B4 or UGT1A6 or UGT3A2 or UGT2B7 or UGT2A1 or UGT2B15 or UGT2B17 or UGT2B11 or UGT1A5 or UGT1A9 or UGT1A1 or UGT1A8 or UGT1A10 or UGT1A3 or UGT1A7 or UGT1A4

43. ESTRr (MAR11368)
   estradiol-17beta + H+ + NADPH + O2 => estriol + H2O + NADP+  (endoplasmic reticulum)

44. UDPglucuronate beta-D-glucuronosyltransferase(acceptor-unspecific) (MAR07984), EC 2.4.1.17
   estriol + UDP-glucuronate => 16-glucuronide-estriol + UDP  (endoplasmic reticulum)
   Genes: UGT2B28 or UGT2B4 or UGT1A1 or UGT1A8 or UGT1A10

45. UDPglucuronate beta-D-glucuronosyltransferase(acceptor-unspecific) (MAR07962), EC 2.4.1.17
   estrone + UDP-glucuronate => estrone-glucuronide + UDP  (endoplasmic reticulum)
   Genes: UGT1A1 or UGT1A8 or UGT1A10

46. Estradiol-17beta:NAD+ 17-oxidoreductase (MAR07968), EC 1.1.1.62, 1.1.1.64
   estrone + H+ + NADH => estradiol-17beta + NAD+  (endoplasmic reticulum)
   Genes: HSD17B6 or HSD17B2 or HSD17B1 or HSD17B7 or HSD17B12 or HSD17B11 or HSD17B8

47. testosterone:NAD+ 17-oxidoreductase (MAR07955), EC 1.1.1.239
   4-androstene-3,17-dione + H+ + NADH => NAD+ + testosterone  (endoplasmic reticulum)
   Genes: HSD17B6 or HSD17B2 or HSD17B8

48. cytochrome P450 (testosterone) (MAR07941), EC 1.14.14.14
   NADPH + 2 O2 + testosterone => estradiol-17beta + formate + 2 H2O + NADP+  (endoplasmic reticulum)
   Genes: CYP19A1
   Evidence: PMID 34095690

49. cytochrome P450 (testosterone) (MAR07957), EC 1.14.14.1
   H+ + NADPH + O2 + testosterone => 19-hydroxytestosterone + H2O + NADP+  (endoplasmic reticulum)
   Genes: CYP19A1
   Evidence: PMID 34095690

50. cytochrome P450 (testosterone) (MAR07958), EC 1.14.14.1
   H+ + NADPH + O2 + testosterone => 6beta-hydroxytestosterone + H2O + NADP+  (endoplasmic reticulum)
   Genes: CYP3A7

51. 17beta-hydroxysteroid UDP-glucuronosyltransferase (MAR07959), EC 2.4.1.17
   testosterone + UDP-glucuronate => testosterone glucuronide + UDP  (endoplasmic reticulum)
   Genes: UGT2B28 or UGT2B7 or UGT2B17 or UGT1A1 or UGT1A8 or UGT1A10

52. 17alpha-Hydroxypregnenolone:NAD+ 3-oxidoreductase (MAR07939), EC 5.3.3.1
   17alpha-hydroxypregnenolone + NAD+ => 17alpha-hydroxyprogesterone + H+ + NADH  (endoplasmic reticulum)
   Genes: HSD3B1 or HSD3B2

53. cytochrome P450 (17alpha-hydroxyprogesterone) (MAR07928), EC 1.14.14.16
   17alpha-hydroxyprogesterone + H+ + NADPH + O2 => 11-deoxycortisol + H2O + NADP+  (endoplasmic reticulum)
   Genes: CYP21A2

54. cytochrome P450 (17alpha-hydroxyprogesterone) (MAR07938), EC 1.14.14.19
   17alpha-hydroxyprogesterone + H+ + NADPH + 0.5 O2 => 4-androstene-3,17-dione + acetaldehyde + H2O + NADP+  (endoplasmic reticulum)
   Genes: CYP17A1

55. cytochrome P450 (17alpha-hydroxypregnenolone) (MAR02751), EC 2.4.1.17
   17alpha-hydroxypregnenolone + NADPH + O2 => acetate + dehydroepiandrosterone + H2O + NADP+  (mitochondria)
   Genes: CYP17A1
   Evidence: PMID 10049998, 7578007

56. UDPglucuronate beta-D-glucuronosyltransferase(acceptor-unspecific) (MAR04766), EC 2.4.1.17
   bilirubin + 2 UDP-glucuronate => bilirubin-bisglucuronoside + 2 UDP  (endoplasmic reticulum)
   Genes: UGT2B10 or UGT2A3 or UGT2B28 or UGT3A1 or UGT2B4 or UGT1A6 or UGT3A2 or UGT2B7 or UGT2A1 or UGT2B15 or UGT2B17 or UGT2B11 or UGT1A5 or UGT1A9 or UGT1A1 or UGT1A8 or UGT1A10 or UGT1A3 or UGT1A7 or UGT1A4
   Evidence: PMID 10575553, 12920162, 16399341

57. thyroid peroxidase (3,5-diiodo-L-tyrosine) (MAR06795), EC 1.11.1.8
   2 3,5-diiodo-L-tyrosine + H2O2 => dehydroalanine + 2 H2O + thyroxine  (cytosol)
   Genes: TPO

58. thyroid peroxidase (3,5-diiodo-L-tyrosine) (MAR06796), EC 1.11.1.8
   3,5-diiodo-L-tyrosine + 3-iodo-L-tyrosine + H2O2 => dehydroalanine + 2 H2O + triiodothyronine  (cytosol)
   Genes: TPO

59. Pregnenolone:NAD+ 3-oxidoreductase (MAR07930), EC 5.3.3.1
   NAD+ + pregnenolone => H+ + NADH + progesterone  (cytosol)
   Genes: HSD3B1 or HSD3B2

60. progesterone,reduced ferredoxin:oxygen oxidoreductase (11-hydroxylating) (MAR01993), EC 1.14.15.4
   H+ + NADPH + O2 + progesterone => 11beta-hydroxyprogesterone + H2O + NADP+  (cytosol)
   Genes: CYP11B1 or CYP11B2

61. 5alpha-pregnane-3,20-dione:NADP+ delta4-oxidoreductase (MAR02002), EC 1.3.1.22
   5alpha-pregnane-3,20-dione + NADP+ <=> H+ + NADPH + progesterone  (cytosol)
   Genes: SRD5A3 or SRD5A1 or SRD5A2

62. cytochrome P450 (progesterone) (MAR02007), EC 1.14.14.16
   H+ + NADPH + O2 + progesterone => 11-deoxycorticosterone + H2O + NADP+  (cytosol)
   Genes: CYP21A2
   Evidence: PMID 3487786, 3038528

63. 20alpha-Hydroxy-4-pregnen-3-one:NADP+ 20-oxidoreductase (MAR07976), EC 1.1.1.149
   H+ + NADPH + progesterone => 20alpha-hydroxy-4-pregnen-3-one + NADP+  (cytosol)
   Genes: AKR1C1

64. 20alpha-Hydroxy-4-pregnen-3-one:NAD+ 20-oxidoreductase (MAR10066), EC 1.1.1.149
   20alpha-hydroxy-4-pregnen-3-one + NAD+ => H+ + NADH + progesterone  (cytosol)
   Genes: AKR1C1
   Evidence: PMID 11013348, 6935192, 10557352, 8172618

65. cytochrome P450 (11-deoxycorticosterone) (MAR07934), EC 1.14.15.5
   11-deoxycorticosterone + H+ + NADPH + 2 O2 => aldosterone + 2 H2O + NADP+  (mitochondria)
   Genes: CYP11B2

66. Cortisol:NADP+ 11-oxidoreductase (MAR07942), EC 1.1.1.146
   cortisone + H+ + NADPH <=> cortisol + NADP+  (endoplasmic reticulum)
   Genes: HSD11B1

67. cytochrome P450 (cortisol) (MAR03257), EC 2.3.1.65
   cortisol + H+ + NADPH => 11beta-hydroxyandrost-4-ene-3,17-dione + acetaldehyde + H2O + NADP+  (endoplasmic reticulum)
   Genes: CYP17A1
   Evidence: PMID 10049998

68. Cortisol:NAD+ 11-oxidoreductase (MAR07943), EC 1.1.1.-
   cortisone + H+ + NADH <=> cortisol + NAD+  (endoplasmic reticulum)
   Genes: HSD11B2

69. Estrone 3-sulfate sulfohydrolase (MAR07945), EC 3.1.6.2
   estrone 3-sulfate + H2O => estrone + H+ + sulfate  (endoplasmic reticulum)
   Genes: STS

70. Pregnenolone-sulfate sulfohydrolase (MAR07948), EC 3.1.6.2
   H2O + pregnenolone sulfate => H+ + pregnenolone + sulfate  (endoplasmic reticulum)
   Genes: STS

71. Pregnenolone:NAD+ 3-oxidoreductase (MAR07931), EC 5.3.3.1
   NAD+ + pregnenolone => H+ + NADH + progesterone  (endoplasmic reticulum)
   Genes: HSD3B1 or HSD3B2

72. cytochrome P450 (progesterone) (MAR07932), EC 1.14.14.16
   H+ + NADPH + O2 + progesterone => 11-deoxycorticosterone + H2O + NADP+  (endoplasmic reticulum)
   Genes: CYP21A2

73. cytochrome P450 (progesterone) (MAR07937), EC 1.14.14.19
   H+ + NADPH + O2 + progesterone => 17alpha-hydroxyprogesterone + H2O + NADP+  (endoplasmic reticulum)
   Genes: CYP17A1

74. Cholesterol-sulfate sulfohydrolase (MAR07950), EC 3.1.6.2
   cholesterol-sulfate + H2O => cholesterol + H+ + sulfate  (endoplasmic reticulum)
   Genes: STS

75. 3beta-Hydroxyandrost-5-en-17-one 3-sulfate sulfohydrolase (MAR07952), EC 3.1.6.2
   dehydroepiandrosterone sulfate + H2O => dehydroepiandrosterone + H+ + sulfate  (endoplasmic reticulum)
   Genes: STS

76. UDPglucuronate beta-D-glucuronosyltransferase(acceptor-unspecific) (MAR07965), EC 2.4.1.17
   androsterone + UDP-glucuronate => androsterone-glucuronide + UDP  (endoplasmic reticulum)
   Genes: UGT2B28 or UGT2B7 or UGT2B17 or UGT1A1 or UGT1A8 or UGT1A10

77. hydroxysteroid 17-beta dehydrogenase (androsterone) (MAR07970), EC 1.1.1.270
   androsterone + H+ + NADPH + 1.5 O2 => 16alpha-hydroxydehydroepiandrosterone + 2 H2O + NADP+  (endoplasmic reticulum)
   Genes: HSD17B7

78. steroid Delta-isomerase (16alpha-hydroxydehydroepiandrosterone) (MAR07971), EC 5.3.3.1
   16alpha-hydroxydehydroepiandrosterone + H+ + NADH => 5alpha-androstane-3,17-dione + H2O + NAD+  (endoplasmic reticulum)
   Genes: HSD3B1 or HSD3B2

79. steroid Delta-isomerase (16alpha-hydroxydehydroepiandrosterone) (MAR07972), EC 5.3.3.1
   16alpha-hydroxydehydroepiandrosterone + H+ + NADPH => 5alpha-androstane-3,17-dione + H2O + NADP+  (endoplasmic reticulum)
   Genes: HSD3B1 or HSD3B2

80. sulfotransferase (5-alpha-dihydrotestosterone) (MAR07974), EC 2.8.2.14
   5-alpha-dihydrotestosterone + PAPS => 5alpha-dihydrotestosterone-sulfate + H+ + PAP  (cytosol)
   Genes: SULT2A1

81. sulfotransferase (PAPS) (MAR07978), EC 2.8.2.14
   PAPS + testosterone => H+ + PAP + testosterone sulfate  (cytosol)
   Genes: SULT2A1

82. UDPglucuronate beta-D-glucuronosyltransferase(acceptor-unspecific) (MAR07980), EC 2.4.1.17
   etiocholanolone + UDP-glucuronate => etiocholan-3alpha-ol-17-one 3-glucuronide + UDP  (endoplasmic reticulum)
   Genes: UGT1A1 or UGT1A8 or UGT1A10

83. glucuronosyltransferase (5-alpha-dihydrotestosterone) (MAR07987), EC 2.4.1.17
   5-alpha-dihydrotestosterone + UDP-glucuronate => 5alpha-dihydrotestosterone-glucuronide + UDP  (endoplasmic reticulum)
   Genes: UGT2B28 or UGT2B4 or UGT1A1 or UGT1A8 or UGT1A10

84. Hydroxylation of Androst-4-Ene-3, 17-Dione (MAR09937), EC 1.14.14.1
   4-androstene-3,17-dione + H+ + NADPH + O2 => H2O + NADP+ + 19-Hydroxyandrost-4-Ene-3,17-Dione  (cytosol)
   Genes: CYP2D6
   Evidence: PMID 21962087

85. 5alpha-pregnan-20alpha-ol-3-one:NADP+ 20-oxidoreductase (MAR10071), EC 1.1.1.-
   NADP+ + 5alpha-Pregnan-20alpha-ol-3-one => 5alpha-pregnane-3,20-dione + H+ + NADPH  (cytosol)
   Genes: AKR1C3
   Evidence: PMID 6935192

86. 3alpha-hydroxy-5alpha-pregnan-20-one:NADP+ 3-oxidoreductase (A-specific) (MAR02003), EC 1.1.1.213
   allopregnanolone + NADP+ <=> 5alpha-pregnane-3,20-dione + H+ + NADPH  (cytosol)
   Genes: AKR1C2 or AKR1C1 or AKR1C3 or AKR1C4

87. aldo-keto reductase (5alpha-pregnane-3,20-dione) (MAR02004), EC 1.1.1.50
   5alpha-pregnane-3,20-dione + H+ + NADH <=> allopregnanolone + NAD+  (cytosol)
   Genes: AKR1C4
   Evidence: PMID 12416991

88. cytochrome P450 (allopregnanolone) (MAR02005), EC 1.14.14.16
   allopregnanolone + H+ + NADH + O2 => 21-hydroxyallopregnanolone + H2O + NAD+  (cytosol)
   Genes: CYP21A2
   Evidence: PMID 12376740

89. 17alpha,20alpha-Dihydroxypregn-4-en-3-one:NADP+ 20-oxidoreductase (MAR10072), EC 1.1.1.-
   NADP+ + 17alpha,20alpha-Dihydroxypregn-4-en-3-one => 17alpha-hydroxyprogesterone + H+ + NADPH  (cytosol)
   Genes: AKR1C3
   Evidence: PMID 6935192

90. ESTR2r (MAR11369), EC 6.2.1.2
   16alpha-hydroxyestrone + H+ + NADH => estriol + NAD+  (endoplasmic reticulum)

Genes: UGT1A8, STS, STARD7, STARD8, STARD13, STAR, STARD9, STARD4, STARD5, STARD6, STARD10, CYP11A1, CYP1B1, AKR1B1, AKR1B10, CYP17A1, CYP21A2, HSD3B1, HSD3B2, CYP11B1, CYP11B2, CYP7B1, SRD5A3, SRD5A1, SRD5A2, AKR1C2, AKR1C1, AKR1C3, AKR1C4, HSD17B6, HSD17B2, HSD17B1, HSD17B7, HSD17B12, HSD17B11, HSD17B8, UGT2B10, UGT2A3, UGT2B28, UGT3A1, UGT2B4, UGT1A6, UGT3A2, UGT2B7, UGT2A1, UGT2B15, UGT2B17, UGT2B11, UGT1A5, UGT1A9, UGT1A1, UGT1A10, UGT1A3, UGT1A7, UGT1A4, TPO, CYP19A1, HSD11B1, HSD11B2, CYP3A7, SULT2A1, CYP2D6